Nucleotide Salvage Pathway in an organism or community that the file does not name
Subsystem of iECABU_c1320 (pascalaldo/bigg_models_data), a genome-scale metabolic model of an organism or community that the file does not name. It holds 141 reactions and 77 genes.

- 2',3'-Cyclic UMP + H2O → H+ + 3'-UMP in the periplasm. 2',3'-cyclic-nucleotide phosphodiesterase (UMP) (periplasm) (EC 3.1.4.16), encoded by ECABU_c47830.
- H2O + 3'-UMP → Phosphate + Uridine in the periplasm. 3'-nucleotidase (UMP) (periplasm) (EC 3.1.3.6), encoded by ECABU_c47830.
- 2',3'-Cyclic CMP + H2O → H+ + 3'-cmp in the periplasm. 2',3'-cyclic-nucleotide phosphodiesterase (CMP) (periplasm) (EC 3.1.4.16), encoded by ECABU_c47830.
- H2O + 3'-cmp → Cytidine + Phosphate in the periplasm. 3'-nucleotidase (CMP) (periplasm) (EC 3.1.3.6), encoded by ECABU_c47830.
- 2',3'-Cyclic AMP + H2O → H+ + 3'-AMP in the periplasm. 2',3'-cyclic-nucleotide phosphodiesterase (AMP) (periplasm) (EC 3.1.4.16), encoded by ECABU_c47830.
- H2O + 3'-AMP → Phosphate + Adenosine in the periplasm. 3'-nucleotidase (AMP) (periplasm) (EC 3.1.3.6), encoded by ECABU_c47830.
- 2',3'-Cyclic GMP + H2O → H+ + 3'-GMP in the periplasm. 2',3'-cyclic-nucleotide phosphodiesterase (GMP) (periplasm) (EC 3.1.4.16), encoded by ECABU_c47830.
- H2O + 3'-GMP → Phosphate + Guanosine in the periplasm. 3'-nucleotidase (GMP) (periplasm) (EC 3.1.3.6), encoded by ECABU_c47830.
- AMP + ATP ⇌ 2 ADP in the cytosol. adenylate kinase (EC 2.7.4.3), encoded by ECABU_c05570.
- AMP + GTP ⇌ ADP + GDP in the cytosol. adentylate kinase (GTP) (EC 2.7.4.10, 2.7.4.4), encoded by ECABU_c05570.
- ATP → Diphosphate + cAMP in the cytosol. adenylate cyclase (EC 4.6.1.1), encoded by ECABU_c42860.
- cAMP + H2O → H+ + AMP in the cytosol. 3',5'-cyclic-nucleotide phosphodiesterase (EC 3.1.4.17, 3.1.4.53), encoded by ECABU_c17220.
- ADPribose + H2O → 2 H+ + AMP + alpha-D-Ribose 5-phosphate in the cytosol. ADPribose diphosphatase (EC 3.6.1.13), encoded by ECABU_c38150 or ECABU_c34500.
- AMP + H2O → Adenine + alpha-D-Ribose 5-phosphate in the cytosol. AMP nucleosidase (EC 3.2.2.4), encoded by ECABU_c22520.
- Adenine + H+ + H2O → Ammonium + Hypoxanthine in the cytosol. adenine deaminase (EC 3.5.4.2), encoded by ECABU_c41510.
- Hypoxanthine + NAD+ + H2O → H+ + NADH + Xanthine in the cytosol. hypoxanthine dehydrogenase (EC 1.17.1.4), encoded by ECABU_c31470 and ECABU_c31480 and ECABU_c31490.
- Phosphate + Xanthosine ⇌ alpha-D-Ribose 1-phosphate + Xanthine in the cytosol. purine-nucleoside phosphorylase (Xanthosine) (EC 2.4.2.-, 2.4.2.1), encoded by ECABU_c27270.
- Phosphate + Adenosine ⇌ Adenine + alpha-D-Ribose 1-phosphate in the cytosol. purine-nucleoside phosphorylase (Adenosine) (EC 2.4.2.1), encoded by ECABU_c50190.
- Adenine + 5-Phospho-alpha-D-ribose 1-diphosphate → Diphosphate + AMP in the cytosol. adenine phosphoribosyltransferase (EC 2.4.2.7, 2.4.2.8), encoded by ECABU_c05510.
- Phosphate + Deoxyadenosine ⇌ 2-Deoxy-D-ribose 1-phosphate + Adenine in the cytosol. purine-nucleoside phosphorylase (Deoxyadenosine) (EC 2.4.2.1), encoded by ECABU_c50190.
- Deoxyuridine + Phosphate ⇌ Uracil + 2-Deoxy-D-ribose 1-phosphate in the cytosol. deoxyuridine phosphorylase (EC 2.4.2.1, 2.4.2.2, 2.4.2.3), encoded by ECABU_c50170 or ECABU_c50190.
- Phosphate + Deoxyguanosine ⇌ Guanine + 2-Deoxy-D-ribose 1-phosphate in the cytosol. purine-nucleoside phosphorylase (Deoxyguanosine) (EC 2.4.2.1, 2.4.2.4), encoded by ECABU_c27270 or ECABU_c50190.
- Phosphate + Deoxyinosine ⇌ 2-Deoxy-D-ribose 1-phosphate + Hypoxanthine in the cytosol. purine-nucleoside phosphorylase (Deoxyinosine) (EC 2.4.2.1, 2.4.2.4), encoded by ECABU_c27270 or ECABU_c50190.
- Phosphate + Thymidine ⇌ 2-Deoxy-D-ribose 1-phosphate + Thymine in the cytosol. thymidine phosphorylase (EC 2.4.2.2, 2.4.2.4), encoded by ECABU_c50170.
- Hypoxanthine + 5-Phospho-alpha-D-ribose 1-diphosphate → Diphosphate + IMP in the cytosol. hypoxanthine phosphoribosyltransferase (Hypoxanthine) (EC 2.4.2.8), encoded by ECABU_c03380 or ECABU_c01380.
- H2O + IMP → Phosphate + Inosine in the cytosol. 5'-nucleotidase (IMP) (EC 3.1.3.5, 3.1.3.99), encoded by ECABU_c30190.
- Inosine + H2O → D-Ribose + Hypoxanthine in the cytosol. Inosine hydrolase (EC 3.2.2.1, 3.2.2.2, 3.2.2.8), encoded by ECABU_c00300.
- Phosphate + Inosine ⇌ alpha-D-Ribose 1-phosphate + Hypoxanthine in the cytosol. purine-nucleoside phosphorylase (Inosine) (EC 2.4.2.1, 2.4.2.15), encoded by ECABU_c27270 or ECABU_c50190.
- Phosphate + Guanosine ⇌ Guanine + alpha-D-Ribose 1-phosphate in the cytosol. purine-nucleoside phosphorylase (Guanosine) (EC 2.4.2.1, 2.4.2.15), encoded by ECABU_c27270 or ECABU_c50190.
- Guanine + H+ + H2O → Ammonium + Xanthine in the cytosol. guanine deaminase (EC 3.5.4.3), encoded by ECABU_c31640.
- NAD+ + H2O + Xanthine → Urate + H+ + NADH in the cytosol. xanthine dehydrogenase (EC 1.17.1.4), encoded by ECABU_c31470 and ECABU_c31480 and ECABU_c31490.
- 5-Phospho-alpha-D-ribose 1-diphosphate + Xanthine → Diphosphate + Xanthosine 5'-phosphate in the cytosol. xanthine phosphoribosyltransferase (EC 2.4.2.22, 2.4.2.8), encoded by ECABU_c03380.
- H2O + Xanthosine 5'-phosphate → Phosphate + Xanthosine in the cytosol. 5'-nucleotidase (XMP) (EC 3.1.3.5), encoded by ECABU_c30190.
- Xanthosine + H2O → D-Ribose + Xanthine in the cytosol. Xanthosine hydrolase (EC 3.2.2.1), encoded by ECABU_c00300.
- Guanine + 5-Phospho-alpha-D-ribose 1-diphosphate → Diphosphate + GMP in the cytosol. guanine phosphoribosyltransferase (EC 2.4.2.22, 2.4.2.7, 2.4.2.8), encoded by ECABU_c03380 or ECABU_c01380.
- GMP + ATP ⇌ ADP + GDP in the cytosol. guanylate kinase (GMP:ATP) (EC 2.7.4.8), encoded by ECABU_c41070.
- GMP + H2O → Phosphate + Guanosine in the cytosol. 5'-nucleotidase (GMP) (EC 3.1.3.5), encoded by ECABU_c30190.
- Guanosine + ATP → ADP + GMP + H+ in the cytosol. guanosine kinase (EC 2.7.1.73), encoded by ECABU_c05600.
- Phosphate + Uridine ⇌ Uracil + alpha-D-Ribose 1-phosphate in the cytosol. pyrimidine-nucleoside phosphorylase (uracil) (EC 2.4.2.2, 2.4.2.3), encoded by ECABU_c43290.
- 5,6-dihydrouracil + NAD+ ⇌ Uracil + H+ + NADH in the cytosol. dihydrouracil dehydrogenase (NAD) (EC 1.3.1.1), encoded by ECABU_c24770 and ECABU_c24760.
- Uracil + O2 + H+ + NADH → Ureidoacrylate peracid + NAD+ in the cytosol. pyrimidine oxygenase, encoded by ECABU_c10390 and ECABU_c10340.
- H2O + Ureidoacrylate peracid → Peroxyaminoacrylate + Carbamate + H+ in the cytosol. peroxyureidoacrylate hydrolase (EC 3.5.1.110), encoded by ECABU_c10380.
- Carbamate + 2 H+ → Ammonium + CO2 in the cytosol. carbamate deaminase (EC 3.5.1.110, 4.2.1.104), spontaneous (no gene).
- Peroxyaminoacrylate + NADH → 3-Aminoacrylate + NAD+ + H2O in the cytosol. peroxyaminoacrylate reductase, encoded by ECABU_c10370.
- 3-Aminoacrylate + H+ + H2O → Malonate semialdehyde + Ammonium in the cytosol. 3-aminoacrylate hydrolase (EC 3.5.1.-), encoded by ECABU_c10360.
- Malonate semialdehyde + H+ + NADPH → 3-Hydroxypropanoate + NADP+ in the cytosol. malonic semialdehyde reductase (EC 1.1.1.-, 1.1.1.298), encoded by ECABU_c10350 or ECABU_c17700.
- Uracil + 5-Phospho-alpha-D-ribose 1-diphosphate → Diphosphate + UMP in the cytosol. uracil phosphoribosyltransferase (EC 2.4.2.9), encoded by ECABU_c27980.
- H2O + UMP → Phosphate + Uridine in the cytosol. 5'-nucleotidase (UMP) (EC 3.1.3.5), encoded by ECABU_c30190 or ECABU_c50080.
- GTP + Uridine → H+ + GDP + UMP in the cytosol. uridine kinase (GTP:Uridine) (EC 2.7.1.48), encoded by ECABU_c24010.
- UMP + ATP ⇌ ADP + UDP in the cytosol. UMP kinase (EC 2.7.4.14, 2.7.4.22, 2.7.4.4), encoded by ECABU_c09480 or ECABU_c01840.
- Inosine + ATP → ADP + IMP + H+ in the cytosol. insosine kinase (EC 2.7.1.73), encoded by ECABU_c05600.
- H+ + 2 ATP → Diphosphate + P1,P4-Bis(5'-adenosyl) tetraphosphate in the cytosol. Ap4A synthetase (EC 2.7.7), encoded by ECABU_c31710.
- P1,P4-Bis(5'-adenosyl) tetraphosphate + H2O → 2 ADP + 2 H+ in the cytosol. Ap4A hydrolase (EC 3.6.1.41), encoded by ECABU_c00570.
- P1,P5-Bis(5'-adenosyl) pentaphosphate + H2O → ADP + 2 H+ + ATP in the cytosol. Ap5A hydrolase (EC 3.6.1.61), encoded by ECABU_c00570.
- H+ + H2O + ATP → ITP + Ammonium in the cytosol. ATP amine hydrolysis (spontaneous) (EC 3.5.4.17, 3.5.4.18), spontaneous (no gene).
- ITP + AMP ⇌ ADP + IDP in the cytosol. adentylate kinase (ITP), encoded by ECABU_c05570.
- ITP + H2O → IDP + Phosphate + H+ in the cytosol. nucleoside-triphosphatase (ITP) (EC 3.6.1, 3.6.1.5), encoded by ECABU_c47190 or ECABU_c50310.
- ITP + H2O → Diphosphate + H+ + IMP in the cytosol. Nucleoside triphosphate pyrophosphorylase (itp) (EC 3.6.1.-, 3.6.1.8, 3.6.1.9), encoded by ECABU_c32410.
- CMP + H2O → Cytosine + alpha-D-Ribose 5-phosphate in the cytosol. CMP nucleosidase (EC 3.2.2.10), no gene assigned.
- Cytosine + H+ + H2O → Uracil + Ammonium in the cytosol. Cytosine deaminase (EC 3.5.4.1), encoded by ECABU_c04310.
- CMP + ATP ⇌ ADP + CDP in the cytosol. cytidylate kinase (CMP) (EC 2.7.4.14, 2.7.4.25), encoded by ECABU_c09480.
- CDP + ATP ⇌ ADP + CTP in the cytosol. nucleoside-diphosphate kinase (ATP:CDP) (EC 2.7.4.6), encoded by ECABU_c28240 or ECABU_c05570.
- CTP + H2O → Phosphate + H+ + CDP in the cytosol. nucleoside-triphosphatase (CTP) (EC 3.6.1.15, 3.6.1.5), encoded by ECABU_c47190.
- Reduced thioredoxin + CDP → Oxidized thioredoxin + dCDP + H2O in the cytosol. ribonucleoside-diphosphate reductase (CDP) (EC 1.17.4.1), encoded by ((ECABU_c25690 and ECABU_c25700) and ECABU_c42610) or ((ECABU_c25690 and ECABU_c25700) and ECABU_c28840).
- dCMP + ATP ⇌ dCDP + ADP in the cytosol. cytidylate kinase (dCMP) (EC 2.7.4.13, 2.7.4.14, 2.7.4.25), encoded by ECABU_c09480.
- dCDP + ATP ⇌ ADP + dCTP in the cytosol. nucleoside-diphosphate kinase (ATP:dCDP) (EC 2.7.4.6), encoded by ECABU_c05570 or ECABU_c28240.
- H+ + H2O + dCTP → dUTP + Ammonium in the cytosol. dCTP deaminase (EC 3.5.4.13), encoded by ECABU_c24000.
- dUTP + H2O → Diphosphate + H+ + dUMP in the cytosol. dUTP diphosphatase (EC 3.6.1.-, 3.6.1.23, 3.6.1.9), encoded by ECABU_c40790 or ECABU_c25850.
- H2O + dUMP → Phosphate + Deoxyuridine in the cytosol. 5'-nucleotidase (dUMP) (EC 3.1.3.5, 3.1.3.89), encoded by ECABU_c26230 or ECABU_c30190 or ECABU_c50080.
- Deoxyuridine + ATP → ADP + H+ + dUMP in the cytosol. deoxyuridine kinase (ATP:Deoxyuridine) (EC 2.7.1.145, 2.7.1.21), encoded by ECABU_c15200.
- 5,10-Methylenetetrahydrofolate + dUMP → dTMP + 7,8-Dihydrofolate in the cytosol. thymidylate synthase (EC 2.1.1.45), encoded by ECABU_c31240.
- dTMP + ATP ⇌ ADP + dTDP in the cytosol. dTMP kinase (EC 2.7.4.12, 2.7.4.13, 2.7.4.9), encoded by ECABU_c13120.
- dTDP + ATP ⇌ ADP + dTTP in the cytosol. nucleoside-diphosphate kinase (ATP:dTDP) (EC 2.7.4.6), encoded by ECABU_c05570 or ECABU_c28240.
- dTTP + H2O → dTMP + Diphosphate + H+ in the cytosol. Nucleoside triphosphate pyrophosphorylase (dttp) (EC 3.6.1.19, 3.6.1.9), encoded by ECABU_c30520 or ECABU_c25850.
- dTMP + H2O → Phosphate + Thymidine in the cytosol. 5'-nucleotidase (dTMP) (EC 3.1.3.35, 3.1.3.5, 3.1.3.89), encoded by ECABU_c26230 or ECABU_c30190 or ECABU_c50080.
- Thymidine + ATP → ADP + dTMP + H+ in the cytosol. thymidine kinase (ATP:thymidine) (EC 2.7.1.145, 2.7.1.21), encoded by ECABU_c15200.
- dUMP + ATP ⇌ ADP + dUDP in the cytosol. uridylate kinase dUMP (EC 2.7.4.13, 2.7.4.4, 2.7.4.9), encoded by ECABU_c01840.
- dUDP + ATP ⇌ ADP + dUTP in the cytosol. nucleoside-diphosphate kinase (ATP:dUDP) (EC 2.7.4.6), encoded by ECABU_c28240 or ECABU_c05570.
- H2O + dCTP → Diphosphate + dCMP + H+ in the cytosol. Nucleoside triphosphate pyrophosphorylase (dctp) (EC 3.6.1.12, 3.6.1.65, 3.6.1.9), encoded by ECABU_c30520 or ECABU_c25850 or ECABU_c20160.
- dCMP + H2O → Phosphate + Deoxycytidine in the cytosol. 5'-nucleotidase (dCMP) (EC 3.1.3.5, 3.1.3.89), encoded by ECABU_c30190 or ECABU_c26230.
- Deoxycytidine + H+ + H2O → Deoxyuridine + Ammonium in the cytosol. deoxycytidine deaminase (EC 3.5.4.5), encoded by ECABU_c24730.
- glutaredoxin (reduced) + CDP → dCDP + glutaredoxin (oxidized) + H2O in the cytosol. ribonucleoside-diphosphate reductase (CDP) (glutaredoxin), encoded by (ECABU_c08900 and (ECABU_c29410 and ECABU_c29420)) or (ECABU_c40510 and (ECABU_c29410 and ECABU_c29420)) or (ECABU_c19070 and (ECABU_c29410 and ECABU_c29420)) or (ECABU_c12780 and (ECABU_c29410 and ECABU_c29420)).
- CTP + H2O → H+ + Diphosphate + CMP in the cytosol. Nucleoside triphosphate pyrophosphorylase (ctp) (EC 3.6.1.65, 3.6.1.8, 3.6.1.9), encoded by ECABU_c20160 or ECABU_c30520.
- CTP + 2 H+ + 2 Flavodoxin reduced → 2 flavodoxin semi oxidized + H2O + dCTP in the cytosol. ribonucleoside-triphosphate reductase (CTP) (flavodoxin), encoded by (ECABU_c07380 and ECABU_c44300 and ECABU_c48040 and ECABU_c48030) or (ECABU_c31760 and ECABU_c44300 and ECABU_c48040 and ECABU_c48030) or (ECABU_c07380 and ECABU_c48040) or (ECABU_c31760 and ECABU_c48040).
- P1,P4-Bis(5'-guanosyl) tetraphosphate + H2O → 2 GDP + 2 H+ in the cytosol. Gp4G hydrolase, encoded by ECABU_c00570.
- GTP + H+ + H2O → XTP + Ammonium in the cytosol. GTP amine hydrolysis (spontaneous), spontaneous (no gene).
- XTP + H2O → Phosphate + H+ + XDP in the cytosol. nucleoside-triphosphatase (XTP) (EC 3.6.1), encoded by ECABU_c50310.
- XTP + H2O → Diphosphate + H+ + Xanthosine 5'-phosphate in the cytosol. Nucleoside triphosphate pyrophosphorylase (xtp) (EC 3.6.1.-, 3.6.1.66), encoded by ECABU_c32410.
- GTP → Diphosphate + 3',5'-Cyclic GMP in the cytosol. guanylate cyclase (EC 4.6.1.1, 4.6.1.2), no gene assigned.
- 3',5'-Cyclic GMP + H2O → GMP + H+ in the cytosol. 3',5'-cyclic-nucleotide phosphodiesterase (EC 3.1.4.17, 3.1.4.35), encoded by ECABU_c17220.
- GDP + ATP ⇌ ADP + GTP in the cytosol. nucleoside-diphosphate kinase (ATP:GDP) (EC 2.7.4.6), encoded by ECABU_c05570 or ECABU_c28240.
- UDP + ATP ⇌ ADP + UTP in the cytosol. nucleoside-diphosphate kinase (ATP:UDP) (EC 2.7.4.6), encoded by ECABU_c05570 or ECABU_c28240.
- UTP + H2O → Diphosphate + H+ + UMP in the cytosol. Nucleoside triphosphate pyrophosphorylase (utp) (EC 3.6.1.8, 3.6.1.9), encoded by ECABU_c30520.
- UTP + 2 H+ + 2 Flavodoxin reduced → dUTP + 2 flavodoxin semi oxidized + H2O in the cytosol. ribonucleoside-triphosphate reductase (UTP) (flavodoxin), encoded by (ECABU_c07380 and ECABU_c44300 and ECABU_c48040 and ECABU_c48030) or (ECABU_c31760 and ECABU_c44300 and ECABU_c48040 and ECABU_c48030) or (ECABU_c07380 and ECABU_c48040) or (ECABU_c31760 and ECABU_c48040).
- Nicotinate D-ribonucleotide + H+ + ATP ⇌ Deamino-NAD+ + Diphosphate in the cytosol. nicotinate-nucleotide adenylyltransferase (EC 2.7.7.1, 2.7.7.18), encoded by ECABU_c06930.
- H2O + Xanthosine 5'-phosphate → Phosphate + Xanthosine in the periplasm. 5'-nucleotidase (XMP) (EC 3.1.3.5), encoded by ECABU_c05640 or ECABU_c45970.
- IMP + H2O → Inosine + Phosphate in the periplasm. 5'-nucleotidase (IMP) (EC 3.1.3.5, 3.1.3.99), encoded by ECABU_c05640 or ECABU_c45970.
- dIMP + H2O → Deoxyinosine + Phosphate in the periplasm. 5'-nucleotidase (dIMP) (periplasm), encoded by ECABU_c05640 or ECABU_c45970.
- dUMP + H2O → Phosphate + Deoxyuridine in the periplasm. 5'-nucleotidase (dUMP) (EC 3.1.3.5, 3.1.3.89), encoded by ECABU_c05640 or ECABU_c45970.
- H2O + UMP → Phosphate + Uridine in the periplasm. 5'-nucleotidase (UMP) (EC 3.1.3.5), encoded by ECABU_c05640 or ECABU_c45970.
- H2O + dCMP → Deoxycytidine + Phosphate in the periplasm. 5'-nucleotidase (dCMP) (EC 3.1.3.5, 3.1.3.89), encoded by ECABU_c05640 or ECABU_c45970.
- CMP + H2O → Phosphate + Cytidine in the cytosol. 5'-nucleotidase (CMP) (EC 3.1.3.5, 3.1.3.91), encoded by ECABU_c30190.
- H+ + Cytidine + H2O → Uridine + Ammonium in the cytosol. cytidine deaminase (EC 3.5.4.5), encoded by ECABU_c24730.
- GTP + Cytidine → GDP + H+ + CMP in the cytosol. cytidine kinase (GTP) (EC 2.7.1.213, 2.7.1.48), encoded by ECABU_c24010.
- CMP + H2O → Phosphate + Cytidine in the periplasm. 5'-nucleotidase (CMP) (EC 3.1.3.5, 3.1.3.91), encoded by ECABU_c05640 or ECABU_c45970.
- H2O + dTMP → Phosphate + Thymidine in the periplasm. 5'-nucleotidase (dTMP) (EC 3.1.3.35, 3.1.3.5, 3.1.3.89), encoded by ECABU_c05640 or ECABU_c45970.
- dAMP + H2O → Phosphate + Deoxyadenosine in the periplasm. 5'-nucleotidase (dAMP) (EC 3.1.3.5, 3.1.3.89), encoded by ECABU_c05640 or ECABU_c45970.
- AMP + H2O → Phosphate + Adenosine in the cytosol. 5'-nucleotidase (AMP) (EC 3.1.3.5), encoded by ECABU_c30190.
- Adenosine + H+ + H2O → Inosine + Ammonium in the cytosol. Adenosine deaminase (EC 3.5.4.4), encoded by ECABU_c18750.
- Adenosine + ATP → ADP + H+ + AMP in the cytosol. adenosine kinase (EC 2.7.1.20, 2.7.1.74), encoded by ECABU_c05570.
- AMP + H2O → Phosphate + Adenosine in the periplasm. 5'-nucleotidase (AMP) (EC 3.1.3.5), encoded by ECABU_c05640 or ECABU_c45970.
- dGMP + H2O → Phosphate + Deoxyguanosine in the periplasm. 5'-nucleotidase (dGMP) (EC 3.1.3.5, 3.1.3.89), encoded by ECABU_c05640 or ECABU_c45970.
- GMP + H2O → Phosphate + Guanosine in the periplasm. 5'-nucleotidase (GMP) (EC 3.1.3.5), encoded by ECABU_c05640 or ECABU_c45970.
- H2O + ATP → ADP + Phosphate + H+ in the cytosol. nucleoside-triphosphatase (ATP) (EC 3.6.1.15, 3.6.1.3, 3.6.1.5), encoded by ECABU_c47190.
- GTP + H2O → Phosphate + H+ + GDP in the cytosol. nucleoside-triphosphatase (GTP) (EC 3.6.1.15, 3.6.1.5, 3.6.5.1), encoded by ECABU_c47190.
- GTP + H2O → H+ + GDP + Phosphate in the periplasm. nucleoside-triphosphatase (GTP) (periplasm) (EC 3.6.1.15, 3.6.1.5, 3.6.5.1), encoded by ECABU_c10140.
- GTP + H2O → Diphosphate + GMP + H+ in the cytosol. Nucleoside triphosphate pyrophosphorylase (gtp) (EC 3.6.1.-, 3.6.1.8, 3.6.1.9), encoded by ECABU_c01040 or ECABU_c30520.
- H2O + ATP → Diphosphate + H+ + AMP in the cytosol. Nucleoside triphosphate pyrophosphorylase (atp) (EC 3.6.1.8, 3.6.1.9), encoded by ECABU_c30520.
- GTP + H2O → Guanosine + Inorganic triphosphate in the cytosol. Nucleoside triphosphate tripolyhydrolase, encoded by ECABU_c01740.
- ADP + Reduced thioredoxin → Oxidized thioredoxin + dADP + H2O in the cytosol. ribonucleoside-diphosphate reductase (ADP) (EC 1.17.4.1), encoded by ((ECABU_c25690 and ECABU_c25700) and ECABU_c28840) or ((ECABU_c25690 and ECABU_c25700) and ECABU_c42610).
- dAMP + ATP ⇌ ADP + dADP in the cytosol. deoxyadenylate kinase (EC 2.7.4.11, 2.7.4.13, 2.7.4.3), encoded by ECABU_c05570.
- dADP + ATP ⇌ ADP + dATP in the cytosol. nucleoside-diphosphate kinase (ATP:dADP) (EC 2.7.4.6), encoded by ECABU_c05570 or ECABU_c28240.
- dATP + H+ + H2O → dITP + Ammonium in the cytosol. dATP amine hydrolysis (spontaneous), spontaneous (no gene).
- dITP + H2O → dIDP + Phosphate + H+ in the cytosol. nucleoside-triphosphatase (dITP), encoded by ECABU_c50310.
- dITP + H2O → dIMP + Diphosphate + H+ in the cytosol. Nucleoside triphosphate pyrophosphorylase (ditp) (EC 3.6.1.-, 3.6.1.66), encoded by ECABU_c32410.
- dIMP + H2O → Phosphate + Deoxyinosine in the cytosol. 5'-nucleotidase (dIMP), encoded by ECABU_c26230 or ECABU_c30190.
- dATP + H2O → Diphosphate + H+ + dAMP in the cytosol. Nucleoside triphosphate pyrophosphorylase (datp) (EC 3.6.1.19, 3.6.1.9), encoded by ECABU_c30520 or ECABU_c21270.
- dAMP + H2O → Phosphate + Deoxyadenosine in the cytosol. 5'-nucleotidase (dAMP) (EC 3.1.3.5, 3.1.3.89), encoded by ECABU_c26230 or ECABU_c30190.
- H+ + H2O + Deoxyadenosine → Deoxyinosine + Ammonium in the cytosol. Deoxyadenosine deaminase (EC 3.5.4.4), encoded by ECABU_c18750.
- ADP + glutaredoxin (reduced) → dADP + glutaredoxin (oxidized) + H2O in the cytosol. ribonucleoside-diphosphate reductase (ADP) (glutaredoxin), encoded by (ECABU_c12780 and (ECABU_c29410 and ECABU_c29420)) or (ECABU_c40510 and (ECABU_c29410 and ECABU_c29420)) or (ECABU_c19070 and (ECABU_c29410 and ECABU_c29420)) or (ECABU_c08900 and (ECABU_c29410 and ECABU_c29420)).
- GDP + Reduced thioredoxin → Oxidized thioredoxin + dGDP + H2O in the cytosol. ribonucleoside-diphosphate reductase (GDP) (EC 1.17.4.1), encoded by ((ECABU_c25690 and ECABU_c25700) and ECABU_c42610) or ((ECABU_c25690 and ECABU_c25700) and ECABU_c28840).
- dGMP + ATP ⇌ ADP + dGDP in the cytosol. deoxyguanylate kinase (dGMP:ATP) (EC 2.7.4.12, 2.7.4.13, 2.7.4.8), encoded by ECABU_c41070.
- dGDP + ATP ⇌ ADP + dGTP in the cytosol. nucleoside-diphosphate kinase (ATP:dGDP) (EC 2.7.4.6), encoded by ECABU_c05570 or ECABU_c28240.
- dGTP + H2O → Diphosphate + H+ + dGMP in the cytosol. Nucleoside triphosphate pyrophosphorylase (dgtp) (EC 3.6.1.-, 3.6.1.19, 3.6.1.9), encoded by ECABU_c01040 or ECABU_c30520.
- dGMP + H2O → Phosphate + Deoxyguanosine in the cytosol. 5'-nucleotidase (dGMP) (EC 3.1.3.5, 3.1.3.89), encoded by ECABU_c26230 or ECABU_c30190.
- dGTP + H2O → Deoxyguanosine + Inorganic triphosphate in the cytosol. Nucleoside triphosphate tripolyhydrolase (EC 3.1.5.1), encoded by ECABU_c01740.
- glutaredoxin (reduced) + GDP → glutaredoxin (oxidized) + H2O + dGDP in the cytosol. ribonucleoside-diphosphate reductase (GDP) (glutaredoxin), encoded by (ECABU_c08900 and (ECABU_c29410 and ECABU_c29420)) or (ECABU_c40510 and (ECABU_c29410 and ECABU_c29420)) or (ECABU_c12780 and (ECABU_c29410 and ECABU_c29420)) or (ECABU_c19070 and (ECABU_c29410 and ECABU_c29420)).
- UDP + Reduced thioredoxin → Oxidized thioredoxin + dUDP + H2O in the cytosol. ribonucleoside-diphosphate reductase (UDP) (EC 1.17.4.1), encoded by ((ECABU_c25690 and ECABU_c25700) and ECABU_c42610) or ((ECABU_c25690 and ECABU_c25700) and ECABU_c28840).
- UDP + glutaredoxin (reduced) → dUDP + glutaredoxin (oxidized) + H2O in the cytosol. ribonucleoside-diphosphate reductase (UDP) (glutaredoxin), encoded by (ECABU_c08900 and (ECABU_c29410 and ECABU_c29420)) or (ECABU_c12780 and (ECABU_c29410 and ECABU_c29420)) or (ECABU_c40510 and (ECABU_c29410 and ECABU_c29420)) or (ECABU_c19070 and (ECABU_c29410 and ECABU_c29420)).
- 2 H+ + 2 Flavodoxin reduced + ATP → dATP + 2 flavodoxin semi oxidized + H2O in the cytosol. ribonucleoside-triphosphate reductase (ATP) (flavodoxin), encoded by (ECABU_c07380 and ECABU_c44300 and ECABU_c48040 and ECABU_c48030) or (ECABU_c31760 and ECABU_c44300 and ECABU_c48040 and ECABU_c48030) or (ECABU_c07380 and ECABU_c48040) or (ECABU_c31760 and ECABU_c48040).
- GTP + 2 H+ + 2 Flavodoxin reduced → 2 flavodoxin semi oxidized + dGTP + H2O in the cytosol. ribonucleoside-triphosphate reductase (GTP) (flavodoxin), encoded by (ECABU_c07380 and ECABU_c44300 and ECABU_c48040 and ECABU_c48030) or (ECABU_c31760 and ECABU_c44300 and ECABU_c48040 and ECABU_c48030) or (ECABU_c07380 and ECABU_c48040) or (ECABU_c31760 and ECABU_c48040).